Peptide metabolism in Clostridiaceae nov ERR2221328
Subsystem of AGORA2 Clostridiaceae nov ERR2221328, a genome-scale metabolic model of Clostridiaceae nov ERR2221328, version 2.01. It holds 18 reactions and 7 genes.

1. Hydrolysis of L-alanyl-L-aspartate (ALAASP1c), EC 3.4.11.23
   L-alanyl-L-aspartate + H2O ⇌ L-alanine + L-aspartate  (cytosol)
   Genes: (ERR2221328.contigs.RAST.CDS.514 or ERR2221328.contigs.RAST.CDS.2112) or ERR2221328.contigs.RAST.CDS.1077 or ERR2221328.contigs.RAST.CDS.1081 or (ERR2221328.contigs.RAST.CDS.15 or ERR2221328.contigs.RAST.CDS.2877) or ERR2221328.contigs.RAST.CDS.487

2. Hydrolysis of L-alanyl-L-glutamine (ALAGLN1c), EC 3.4.11.23
   L-alanyl-L-glutamine + H2O ⇌ L-alanine + L-glutamine  (cytosol)
   Genes: (ERR2221328.contigs.RAST.CDS.514 or ERR2221328.contigs.RAST.CDS.2112) or ERR2221328.contigs.RAST.CDS.1077 or ERR2221328.contigs.RAST.CDS.1081 or (ERR2221328.contigs.RAST.CDS.2877 or ERR2221328.contigs.RAST.CDS.15) or ERR2221328.contigs.RAST.CDS.487

3. Hydrolysis of L-alanyl-L-glutamate (ALAGLU1c), EC 3.4.11.23
   L-alanyl-L-glutamate + H2O ⇌ L-alanine + L-glutamate  (cytosol)
   Genes: (ERR2221328.contigs.RAST.CDS.514 or ERR2221328.contigs.RAST.CDS.2112) or ERR2221328.contigs.RAST.CDS.1077 or ERR2221328.contigs.RAST.CDS.1081 or (ERR2221328.contigs.RAST.CDS.15 or ERR2221328.contigs.RAST.CDS.2877) or ERR2221328.contigs.RAST.CDS.487

4. Hydrolysis of L-alanylglycine (ALAGLY1c), EC 3.4.11.23
   L-alanylglycine + H2O ⇌ L-alanine + Glycine  (cytosol)
   Genes: (ERR2221328.contigs.RAST.CDS.514 or ERR2221328.contigs.RAST.CDS.2112) or ERR2221328.contigs.RAST.CDS.1077 or ERR2221328.contigs.RAST.CDS.1081 or (ERR2221328.contigs.RAST.CDS.2877 or ERR2221328.contigs.RAST.CDS.15) or ERR2221328.contigs.RAST.CDS.487

5. Hydrolysis of L-alanyl-L-histidine (ALAHIS1c), EC 3.4.11.23
   L-alanyl-L-histidine + H2O ⇌ L-alanine + L-histidine  (cytosol)
   Genes: (ERR2221328.contigs.RAST.CDS.2112 or ERR2221328.contigs.RAST.CDS.514) or ERR2221328.contigs.RAST.CDS.1077 or ERR2221328.contigs.RAST.CDS.1081 or (ERR2221328.contigs.RAST.CDS.15 or ERR2221328.contigs.RAST.CDS.2877) or ERR2221328.contigs.RAST.CDS.487

6. Hydrolysis of L-alanyl-L-leucine (ALALEU1c), EC 3.4.11.23
   L-alanyl-L-leucine + H2O ⇌ L-alanine + L-leucine  (cytosol)
   Genes: (ERR2221328.contigs.RAST.CDS.2112 or ERR2221328.contigs.RAST.CDS.514) or ERR2221328.contigs.RAST.CDS.1077 or ERR2221328.contigs.RAST.CDS.1081 or (ERR2221328.contigs.RAST.CDS.2877 or ERR2221328.contigs.RAST.CDS.15) or ERR2221328.contigs.RAST.CDS.487

7. Hydrolysis of L-alanyl-L-threonine (ALATHR1c), EC 3.4.11.23
   L-alanyl-L-threonine + H2O ⇌ L-alanine + L-threonine  (cytosol)
   Genes: (ERR2221328.contigs.RAST.CDS.514 or ERR2221328.contigs.RAST.CDS.2112) or ERR2221328.contigs.RAST.CDS.1077 or ERR2221328.contigs.RAST.CDS.1081 or (ERR2221328.contigs.RAST.CDS.15 or ERR2221328.contigs.RAST.CDS.2877) or ERR2221328.contigs.RAST.CDS.487

8. Hydrolysis of L-methionyl-L-alanine (METALA1c), EC 3.4.11.23
   H2O + L-methionyl-L-alanine ⇌ L-alanine + L-methionine  (cytosol)
   Genes: (ERR2221328.contigs.RAST.CDS.514 or ERR2221328.contigs.RAST.CDS.2112) or ERR2221328.contigs.RAST.CDS.1077 or ERR2221328.contigs.RAST.CDS.1081 or (ERR2221328.contigs.RAST.CDS.2877 or ERR2221328.contigs.RAST.CDS.15) or ERR2221328.contigs.RAST.CDS.487

9. Hydrolysis of Glycyl-L-methionine (GLYMET1c), EC 3.4.11.23
   Glycyl-L-methionine + H2O ⇌ Glycine + L-methionine  (cytosol)
   Genes: (ERR2221328.contigs.RAST.CDS.2112 or ERR2221328.contigs.RAST.CDS.514) or ERR2221328.contigs.RAST.CDS.1077 or ERR2221328.contigs.RAST.CDS.1081 or (ERR2221328.contigs.RAST.CDS.15 or ERR2221328.contigs.RAST.CDS.2877) or ERR2221328.contigs.RAST.CDS.487

10. Hydrolysis of Glycyl-L-asparagine (GLYASN1c), EC 3.4.11.23
   Glycyl-L-asparagine + H2O ⇌ L-asparagine + Glycine  (cytosol)
   Genes: (ERR2221328.contigs.RAST.CDS.2112 or ERR2221328.contigs.RAST.CDS.514) or ERR2221328.contigs.RAST.CDS.1077 or ERR2221328.contigs.RAST.CDS.1081 or (ERR2221328.contigs.RAST.CDS.15 or ERR2221328.contigs.RAST.CDS.2877) or ERR2221328.contigs.RAST.CDS.487

11. Hydrolysis of Glycyl-L-aspartate (GLYASP1c), EC 3.4.11.23
   Glycyl-L-aspartate + H2O ⇌ L-aspartate + Glycine  (cytosol)
   Genes: (ERR2221328.contigs.RAST.CDS.514 or ERR2221328.contigs.RAST.CDS.2112) or ERR2221328.contigs.RAST.CDS.1077 or ERR2221328.contigs.RAST.CDS.1081 or (ERR2221328.contigs.RAST.CDS.2877 or ERR2221328.contigs.RAST.CDS.15) or ERR2221328.contigs.RAST.CDS.487

12. Hydrolysis of Glycyl-L-glutamine (GLYGLN1c), EC 3.4.11.23
   Glycyl-L-glutamine + H2O ⇌ L-glutamine + Glycine  (cytosol)
   Genes: (ERR2221328.contigs.RAST.CDS.2112 or ERR2221328.contigs.RAST.CDS.514) or ERR2221328.contigs.RAST.CDS.1077 or ERR2221328.contigs.RAST.CDS.1081 or (ERR2221328.contigs.RAST.CDS.15 or ERR2221328.contigs.RAST.CDS.2877) or ERR2221328.contigs.RAST.CDS.487

13. Hydrolysis of Glycyl-L-glutamate (GLYGLU1c), EC 3.4.11.23
   Glycyl-L-glutamate + H2O ⇌ L-glutamate + Glycine  (cytosol)
   Genes: (ERR2221328.contigs.RAST.CDS.514 or ERR2221328.contigs.RAST.CDS.2112) or ERR2221328.contigs.RAST.CDS.1077 or ERR2221328.contigs.RAST.CDS.1081 or (ERR2221328.contigs.RAST.CDS.15 or ERR2221328.contigs.RAST.CDS.2877) or ERR2221328.contigs.RAST.CDS.487

14. Hydrolysis of Glycylleucine (GLYLEUHYDROc), EC 3.4.11.2
   Glycylleucine + H2O ⇌ Glycine + L-leucine  (cytosol)
   Genes: (ERR2221328.contigs.RAST.CDS.514 or ERR2221328.contigs.RAST.CDS.2112) or ERR2221328.contigs.RAST.CDS.1077 or ERR2221328.contigs.RAST.CDS.1081 or (ERR2221328.contigs.RAST.CDS.15 or ERR2221328.contigs.RAST.CDS.2877) or ERR2221328.contigs.RAST.CDS.487

15. Hydrolysis of Glycylphenylalanine (GLYPHEHYc), EC 3.4.11.2
   Glycylphenylalanine + H2O ⇌ Glycine + L-phenylalanine  (cytosol)
   Genes: (ERR2221328.contigs.RAST.CDS.2112 or ERR2221328.contigs.RAST.CDS.514) or ERR2221328.contigs.RAST.CDS.1077 or ERR2221328.contigs.RAST.CDS.1081 or (ERR2221328.contigs.RAST.CDS.2877 or ERR2221328.contigs.RAST.CDS.15) or ERR2221328.contigs.RAST.CDS.487

16. Hydrolysis of Prolylglycine (GLYPROPRO1c), EC 3.4.13.18
   Glycylproline + H2O ⇌ Glycine + L-proline  (cytosol)
   Genes: (ERR2221328.contigs.RAST.CDS.514 or ERR2221328.contigs.RAST.CDS.2112) or ERR2221328.contigs.RAST.CDS.1077 or ERR2221328.contigs.RAST.CDS.1081 or (ERR2221328.contigs.RAST.CDS.15 or ERR2221328.contigs.RAST.CDS.2877) or ERR2221328.contigs.RAST.CDS.487

17. Hydrolysis of Glycyl-L-tyrosine (GLYTYR1c), EC 3.4.11.23
   Glycyl-L-tyrosine + H2O ⇌ Glycine + L-tyrosine  (cytosol)
   Genes: (ERR2221328.contigs.RAST.CDS.2112 or ERR2221328.contigs.RAST.CDS.514) or ERR2221328.contigs.RAST.CDS.1077 or ERR2221328.contigs.RAST.CDS.1081 or (ERR2221328.contigs.RAST.CDS.2877 or ERR2221328.contigs.RAST.CDS.15) or ERR2221328.contigs.RAST.CDS.487

18. Gly-Cys aminopeptidase (AMPTASEGC)
   Gly-Cys + H2O → L-cysteine + Glycine  (cytosol)
   Genes: (ERR2221328.contigs.RAST.CDS.514 or ERR2221328.contigs.RAST.CDS.2112) or ERR2221328.contigs.RAST.CDS.1077 or ERR2221328.contigs.RAST.CDS.1081 or (ERR2221328.contigs.RAST.CDS.2877 or ERR2221328.contigs.RAST.CDS.15) or ERR2221328.contigs.RAST.CDS.487

Genes: ERR2221328.contigs.RAST.CDS.514, ERR2221328.contigs.RAST.CDS.2112, ERR2221328.contigs.RAST.CDS.1077, ERR2221328.contigs.RAST.CDS.1081, ERR2221328.contigs.RAST.CDS.15, ERR2221328.contigs.RAST.CDS.2877, ERR2221328.contigs.RAST.CDS.487